Reactions with no subsystem in Saccharomyces cerevisiae S288C (part 16 of 16)
Subsystem of Model Exported from COBRA Toolbox (BrunoAGSa/Optimisation-of-curcumin-production-using-an-engineered-Saccharomyces-cerevisiae-model), a genome-scale metabolic model of Saccharomyces cerevisiae S288C. It holds 3335 reactions and 917 genes.

reaction | equation | compartment | EC | gene rule | PMID
acyl-CoA oxidase (tetracosanoyl-CoA) | oxygen + tetracosanoyl-CoA => hydrogen peroxide + trans-tetracos-2-enoyl-CoA | cytoplasm | - | POX1 | -
2-enoyl-CoA hydratase (3-hydroxytetracosanoyl-CoA) | H2O + trans-tetracos-2-enoyl-CoA => (R)-3-hydroxytetracosanoyl-CoA | cytoplasm | - | FOX2 | -
3-hydroxyacyl-CoA dehydrogenase (3-oxotetracosanoyl-CoA) | NAD + (R)-3-hydroxytetracosanoyl-CoA => H+ + NADH + 3-oxotetracosanoyl-CoA | cytoplasm | - | FOX2 | -
acetyl-CoA C-acyltransferase (docosanoyl-CoA) | CoA + 3-oxotetracosanoyl-CoA => acetyl-CoA + docosanoyl-CoA | cytoplasm | - | POT1 | -
tetracosanoyl-CoA transport | tetracosanoyl-CoA (s_1479) <=> tetracosanoyl-CoA (s_1480) | cytoplasm | - | - | -
tetracosanoyl-CoA transport, lipid particle-cytoplasm | tetracosanoyl-CoA (s_2874) <=> tetracosanoyl-CoA (s_1479) | cytoplasm | - | - | -
fatty-acid--CoA ligase (cerotic acid), cell envelope | ATP + CoA + cerotic acid <=> AMP + diphosphate + hexacosanoyl-CoA | cytoplasm | - | FAA3 | -
hexacosanoyl-CoA transport, cell envelope-cytoplasm | hexacosanoyl-CoA (s_2867) <=> hexacosanoyl-CoA (s_0816) | cytoplasm | - | - | -
fatty acyl-CoA transport via ABC system (C26:0) | ATP + H2O + hexacosanoyl-CoA => ADP + H+ + hexacosanoyl-CoA + phosphate | cytoplasm | - | PXA2 and PXA1 | -
acyl-CoA oxidase (hexacosanoyl-CoA) | hexacosanoyl-CoA + oxygen => hydrogen peroxide + trans-hexacos-2-enoyl-CoA | cytoplasm | - | POX1 | -
2-enoyl-CoA hydratase (3-hydroxyhexacosanoyl-CoA) | H2O + trans-hexacos-2-enoyl-CoA => (S)-3-hydroxyhexacosanoyl-CoA | cytoplasm | - | FOX2 | -
3-hydroxyacyl-CoA dehydrogenase (3-oxohexacosanoyl-CoA) | (S)-3-hydroxyhexacosanoyl-CoA + NAD => 3-oxohexacosanoyl-CoA + H+ + NADH | cytoplasm | - | FOX2 | -
acetyl-CoA C-acyltransferase (tetracosanoyl-CoA) | 3-oxohexacosanoyl-CoA + CoA => acetyl-CoA + tetracosanoyl-CoA | cytoplasm | - | POT1 | -
hexacosanoyl-CoA transport | hexacosanoyl-CoA (s_0816) <=> hexacosanoyl-CoA (s_0817) | cytoplasm | - | - | -
hexacosanoyl-CoA transport, lipid particle-cytoplasm | hexacosanoyl-CoA (s_2876) <=> hexacosanoyl-CoA (s_0816) | cytoplasm | - | - | -
fatty-acid--CoA ligase (behenate), lipid particle | CoA + ATP + behenate <=> diphosphate + AMP + docosanoyl-CoA | cytoplasm | - | FAT1 | -
lysoPA phosphatase (16:0), cytoplasm | H2O + 1-acyl-sn-glycerol 3-phosphate (16:0) => phosphate + 1-monoglyceride (16:0) | cytoplasm | - | PHM8 | -
lysoPA phosphatase (16:1), cytoplasm | H2O + 1-acyl-sn-glycerol 3-phosphate (16:1) => phosphate + 1-monoglyceride (16:1) | cytoplasm | - | PHM8 | -
lysoPA phosphatase (18:0), cytoplasm | H2O + 1-acyl-sn-glycerol 3-phosphate (18:0) => phosphate + 1-monoglyceride (18:0) | cytoplasm | - | PHM8 | -
lysoPA phosphatase (18:1), cytoplasm | H2O + 1-acyl-sn-glycerol 3-phosphate (18:1) => phosphate + 1-monoglyceride (18:1) | cytoplasm | - | PHM8 | -
lysoPA phosphatase (16:0), vacuolar membrane | H2O + 1-acyl-sn-glycerol 3-phosphate (16:0) => phosphate + 1-monoglyceride (16:0) | cytoplasm | - | DPP1 | -
lysoPA phosphatase (16:1), vacuolar membrane | H2O + 1-acyl-sn-glycerol 3-phosphate (16:1) => phosphate + 1-monoglyceride (16:1) | cytoplasm | - | DPP1 | -
lysoPA phosphatase (18:0), vacuolar membrane | H2O + 1-acyl-sn-glycerol 3-phosphate (18:0) => phosphate + 1-monoglyceride (18:0) | cytoplasm | - | DPP1 | -
lysoPA phosphatase (18:1), vacuolar membrane | H2O + 1-acyl-sn-glycerol 3-phosphate (18:1) => phosphate + 1-monoglyceride (18:1) | cytoplasm | - | DPP1 | -
lysoPA phosphatase (16:0), Golgi membrane | H2O [Golgi membrane] + 1-acyl-sn-glycerol 3-phosphate (16:0) [Golgi membrane] => phosphate [Golgi membrane] + 1-monoglyceride (16:0) [Golgi membrane] | cytoplasm | - | LPP1 | -
lysoPA phosphatase (16:1), Golgi membrane | H2O [Golgi membrane] + 1-acyl-sn-glycerol 3-phosphate (16:1) [Golgi membrane] => phosphate [Golgi membrane] + 1-monoglyceride (16:1) [Golgi membrane] | cytoplasm | - | LPP1 | -
lysoPA phosphatase (18:0), Golgi membrane | H2O [Golgi membrane] + 1-acyl-sn-glycerol 3-phosphate (18:0) [Golgi membrane] => phosphate [Golgi membrane] + 1-monoglyceride (18:0) [Golgi membrane] | cytoplasm | - | LPP1 | -
lysoPA phosphatase (18:1), Golgi membrane | H2O [Golgi membrane] + 1-acyl-sn-glycerol 3-phosphate (18:1) [Golgi membrane] => phosphate [Golgi membrane] + 1-monoglyceride (18:1) [Golgi membrane] | cytoplasm | - | LPP1 | -
DAG lipase (1-16:0, 2-18:1), mitochondrion | H2O + diglyceride (1-16:0, 2-18:1) => H+ + 1-monoglyceride (16:0) + oleate | cytoplasm | - | TGL2 | -
DAG lipase (1-16:1, 2-18:1), mitochondrion | H2O + diglyceride (1-16:1, 2-18:1) => H+ + oleate + 1-monoglyceride (16:1) | cytoplasm | - | TGL2 | -
DAG lipase (1-18:0, 2-18:1), mitochondrion | H2O + diglyceride (1-18:0, 2-18:1) => H+ + oleate + 1-monoglyceride (18:0) | cytoplasm | - | TGL2 | -
DAG lipase (1-18:1, 2-18:1), mitochondrion | H2O + diglyceride (1-18:1, 2-18:1) => H+ + oleate + 1-monoglyceride (18:1) | cytoplasm | - | TGL2 | -
raffinose invertase | raffinose => D-fructose + melibiose | cytoplasm | - | HIS6 | -
taurcholate via ABC system | ATP + H2O + taurocholic acid => ADP + H+ + phosphate + taurocholic acid | cytoplasm | - | YBT1 | -
V-ATPase, Golgi | ATP + H+ + H2O => ADP + 2 H+ [Golgi] + phosphate | cytoplasm | - | VMA2 and VMA1 and VMA3 and VMA8 and VMA7 and VMA16 and VMA10 and VMA5 and VMA6 and STV1 and VMA4 and VMA11 and VMA13 | -
V-ATPase, vacuole | ATP + H+ + H2O => ADP + 2 H+ + phosphate | cytoplasm | - | VMA2 and VMA1 and VMA3 and VMA8 and VMA7 and VMA16 and VMA10 and VMA5 and VMA6 and VPH1 and VMA4 and VMA11 and VMA13 | -
(R,R)-butanediol transport | (R,R)-2,3-butanediol (s_0035) <=> (R,R)-2,3-butanediol (s_0036) | cytoplasm | - | - | -
4-aminobutyrate transport | gamma-aminobutyrate (s_0736) + H+ (s_0796) => gamma-aminobutyrate (s_0734) + H+ (s_0794) | cytoplasm | - | UGA4 or PUT4 | -
5-aminolevulinate transport | 5-aminolevulinate (s_0316) + H+ (s_0796) => 5-aminolevulinate (s_0315) + H+ (s_0794) | cytoplasm | - | UGA4 | -
porphobilinogen synthase | 2 5-aminolevulinate => H+ + 2 H2O + porphobilinogen | cytoplasm | - | HEM2 | -
hydroxymethylbilane synthase | H2O + 4 porphobilinogen => 4 ammonium + preuroporphyrinogen | cytoplasm | - | HEM3 | -
uroporphyrinogen-III synthase | preuroporphyrinogen => H2O + uroporphyrinogen III | cytoplasm | - | HEM4 | -
uroporphyrinogen decarboxylase (uroporphyrinogen III) | 4 H+ + uroporphyrinogen III => 4 CO2 + coproporphyrinogen III | cytoplasm | - | HEM12 | -
coproporphyrinogen oxidase (O2 required) | coproporphyrinogen III + 2 H+ + oxygen => 2 CO2 + 2 H2O + protoporphyrinogen | cytoplasm | - | HEM13 | -
protoporphyrinogen IX transport | protoporphyrinogen (s_1384) <=> protoporphyrinogen (s_1385) | cytoplasm | - | - | -
protoporphyrinogen oxidase | 3 oxygen + 2 protoporphyrinogen => 6 H2O + 2 protoporphyrin | cytoplasm | - | HEM14 | -
ferrochelatase | iron + protoporphyrin => ferroheme b + 2 H+ | cytoplasm | - | HEM15 | -
5-formyltetrahydrofolic acid transport | 5-formyltetrahydrofolic acid (s_0320) <=> 5-formyltetrahydrofolic acid (s_0319) | cytoplasm | - | - | -
5-formethyltetrahydrofolate cyclo-ligase | 5-formyltetrahydrofolic acid + ATP => 5,10-methenyl-THF + ADP + phosphate | cytoplasm | - | FAU1 | -
5-formyltetrahydrofolate:10-formyltetrahydrofolate isomerase | 5-formyltetrahydrofolic acid + ATP + H2O => 10-formyl-THF + ADP + H+ + phosphate | cytoplasm | - | - | -
adenine transport | adenine (s_0384) + H+ (s_0796) => adenine (s_0383) + H+ (s_0794) | cytoplasm | - | FCY2 or FCY21 or FCY22 or TPN1 | -
adenosine transport | adenosine (s_0387) + H+ (s_0796) => adenosine (s_0386) + H+ (s_0794) | cytoplasm | - | FUN26 | -
ADP/ATP transporter | ADP (s_0394) + ATP (s_0437) <=> ADP (s_0397) + ATP (s_0434) | cytoplasm | - | PET9 or AAC3 or AAC1 | -
ADP/ATP transporter | ADP (s_0399) + ATP (s_0434) + H+ (s_0801) => ADP (s_0394) + ATP (s_0439) + H+ (s_0794) | cytoplasm | - | ANT1 | -
allantoate uniport | allantoate (s_0406) => allantoate (s_0405) | cytoplasm | - | DAL5 | -
allantoinase, reaction | allantoin + H2O <=> allantoate + H+ | cytoplasm | - | DAL1 | -
allantoin uniport | allantoin (s_0408) => allantoin (s_0407) | cytoplasm | - | DAL4 | -
ammonia transport | ammonium (s_0420) <=> ammonium (s_0419) | cytoplasm | - | ATO3 or MEP1 or MEP2 or MEP3 | -
AMP/ATP transporter | AMP (s_0426) + ATP (s_0434) + H+ (s_0801) => AMP (s_0423) + ATP (s_0439) + H+ (s_0794) | cytoplasm | - | ANT1 | -
biotin uptake | biotin (s_0452) + H+ (s_0796) => biotin (s_0451) + H+ (s_0794) | cytoplasm | - | VHT1 | -
choline transport | choline (s_0513) + H+ (s_0796) => choline (s_0512) + H+ (s_0794) | cytoplasm | - | HNM1 | -
coenzyme A transport | CoA (s_0529) => CoA (s_0532) | cytoplasm | - | LEU5 | -
cytidine transport | cytidine (s_0544) + H+ (s_0796) => cytidine (s_0543) + H+ (s_0794) | cytoplasm | - | FUN26 | -
cytosine transport | cytosine (s_0546) + H+ (s_0796) => cytosine (s_0545) + H+ (s_0794) | cytoplasm | - | FCY2 or FCY21 or FCY22 or TPN1 | -
cytosine deaminase | cytosine + H+ + H2O => ammonium + uracil | cytoplasm | - | FCY1 | -
D-galactose transport | D-galactose (s_0559) + H+ (s_0796) => D-galactose (s_0558) + H+ (s_0794) | cytoplasm | - | STL1 or HXT10 or HXT9 or GAL2 or HXT14 or HXT11 | -
galactokinase | ATP + D-galactose => ADP + alpha-D-galactose 1-phosphate + H+ | cytoplasm | - | GAL1 | -
D-mannose transport | D-mannose (s_0572) + H+ (s_0796) => D-mannose (s_0571) + H+ (s_0794) | cytoplasm | - | HXT15 or HXT7 or HXT6 or HXT3 or HXT13 or HXT10 or HXT4 or HXT1 or HXT5 or HXT8 or HXT9 or HXT16 or HXT2 or HXT17 or HXT11 | -
hexokinase (D-mannose:ATP) | ATP + D-mannose => ADP + D-mannose 6-phosphate + H+ | cytoplasm | - | HXK1 or HXK2 | -
ethanolamine transport | ethanolamine (s_0684) <=> ethanolamine (s_0683) | cytoplasm | - | - | -
ethanolamine kinase | ATP + ethanolamine => ADP + H+ + O-phosphoethanolamine | cytoplasm | - | EKI1 or CKI1 | -
fadH2 transport | FADH2 (s_0690) => FADH2 (s_0689) | cytoplasm | - | FLX1 | -
folic acid transport | folate (s_0720) <=> folate (s_0719) | cytoplasm | - | - | -
glutathione transport | glutathione (s_0751) => glutathione (s_0750) | cytoplasm | - | OPT1 | -
GTP/GDP translocase | GDP (s_0741) + GTP (s_0785) + H+ (s_0794) => GDP (s_0739) + GTP (s_0786) + H+ (s_0799) | cytoplasm | - | GGC1 | -
inositol transport | H+ (s_0796) + myo-inositol (s_1154) => H+ (s_0794) + myo-inositol (s_1153) | cytoplasm | - | ITR1 or ITR2 | -
iron (II) transport | iron (s_0925) => iron (s_0924) | cytoplasm | - | FET4 | -
iron (II) transport | iron (s_0924) => iron (s_0926) | cytoplasm | - | - | -
L-aspartate transport | H+ (s_0802) + L-aspartate (s_0977) => H+ (s_0794) + L-aspartate (s_0973) | cytoplasm | - | AVT6 | -
L-cystine transport | H+ (s_0802) + L-cystine (s_0985) => H+ (s_0794) + L-cystine (s_0984) | cytoplasm | - | ERS1 | -
L-glutamate transport | H+ (s_0802) + L-glutamate (s_0996) => H+ (s_0794) + L-glutamate (s_0991) | cytoplasm | - | AVT6 | -
L-isoleucine transport | H+ (s_0796) + L-isoleucine (s_1017) <=> H+ (s_0794) + L-isoleucine (s_1016) | cytoplasm | - | BAP2 or TAT1 or AGP1 or BAP3 or GAP1 | -
L-isoleucine transport | L-isoleucine (s_1019) <=> L-isoleucine (s_1016) | cytoplasm | - | ATG22 | -
L-isoleucine transport | H+ (s_0802) + L-isoleucine (s_1016) => H+ (s_0794) + L-isoleucine (s_1019) | cytoplasm | - | AVT1 | -
L-isoleucine transport | H+ (s_0802) + L-isoleucine (s_1019) => H+ (s_0794) + L-isoleucine (s_1016) | cytoplasm | - | AVT3 or AVT4 | -
L-lactate transport | (S)-lactate (s_0064) + H+ (s_0796) => (S)-lactate (s_0063) + H+ (s_0794) | cytoplasm | - | JEN1 | -
L-leucine transport | H+ (s_0796) + L-leucine (s_1022) <=> H+ (s_0794) + L-leucine (s_1021) | cytoplasm | - | BAP2 or TAT1 or AGP1 or BAP3 or GNP1 or GAP1 | -
L-leucine transport, vacuoluar | L-leucine (s_1024) <=> L-leucine (s_1021) | cytoplasm | - | ATG22 | -
L-leucine transport, vacuoluar | H+ (s_0802) + L-leucine (s_1021) => H+ (s_0794) + L-leucine (s_1024) | cytoplasm | - | AVT1 | -
L-leucine transport, vacuoluar | H+ (s_0802) + L-leucine (s_1024) => H+ (s_0794) + L-leucine (s_1021) | cytoplasm | - | AVT3 or AVT4 | -
L-valine transport | H+ (s_0796) + L-valine (s_1057) <=> H+ (s_0794) + L-valine (s_1056) | cytoplasm | - | BAP2 or TAT1 or AGP1 or BAP3 or GAP1 | -
valine transport | L-valine (s_1056) <=> L-valine (s_1058) | cytoplasm | - | - | -
valyl-tRNA synthetase | ATP + L-valine + tRNA(Val), mitchondrial => AMP + diphosphate + Val-tRNA(Val) | cytoplasm | - | VAS1 | -
maltose transport | H+ (s_0796) + maltose (s_1106) => H+ (s_0794) + maltose (s_1105) | cytoplasm | - | MAL31 or MPH2 or MAL11 or MPH3 | -
alpha-glucosidase | H2O + maltose => 2 D-glucose | cytoplasm | - | MAL32 or IMA1 or MAL12 or IMA3 or IMA5 or IMA4 | -
NAD transport | NAD (s_1198) => NAD (s_1200) | cytoplasm | - | YEA6 or YIA6 | -
NAD transport | dAMP (s_0585) + NAD (s_1198) => dAMP (s_0584) + NAD (s_1200) | cytoplasm | - | YIA6 | -
NAD transport | AMP (s_0424) + NAD (s_1198) => AMP (s_0423) + NAD (s_1200) | cytoplasm | - | YIA6 | -
NAD transport | dGMP (s_0616) + NAD (s_1198) => dGMP (s_0615) + NAD (s_1200) | cytoplasm | - | YIA6 | -
phosphate transport | H+ (s_0796) + phosphate (s_1324) <=> H+ (s_0794) + phosphate (s_1322) | cytoplasm | - | PHO89 or PHO87 or PHO90 or PHO84 or PHO91 | -
phosphate transport | H+ (s_0794) + phosphate (s_1322) => H+ (s_0799) + phosphate (s_1326) | cytoplasm | - | PIC2 or MIR1 | -
potassium transport | H+ (s_0796) + potassium (s_1374) <=> H+ (s_0794) + potassium (s_1373) | cytoplasm | - | TRK1 | -
pyridoxine symport | H+ (s_0796) + pyridoxine (s_1397) <=> H+ (s_0794) + pyridoxine (s_1396) | cytoplasm | - | TPN1 | -
pyridoxine oxidase | oxygen + pyridoxine => hydrogen peroxide + pyridoxal | cytoplasm | - | PDX3 | -
pyridoxal oxidase | ammonium + 2 H2O + 0.5 oxygen + pyridoxal => 2 hydrogen peroxide + pyridoxamine | cytoplasm | - | PDX3 | -
pyridoxamine kinase | ATP + pyridoxamine => ADP + H+ + pyridoxamine 5'-phosphate | cytoplasm | - | - | -
pyridoxamine 5'-phosphate oxidase | H2O + oxygen + pyridoxamine 5'-phosphate => ammonium + hydrogen peroxide + pyridoxal 5'-phosphate | cytoplasm | - | PDX3 | -
pyridoxine 5'-phosphate oxidase | oxygen + pyridoxine 5'-phosphate <=> hydrogen peroxide + pyridoxal 5'-phosphate | cytoplasm | - | PDX3 | -
pyridoxamine phosphatase | H2O + pyridoxamine 5'-phosphate => phosphate + pyridoxamine | cytoplasm | - | - | -
pyridoxal kinase | ATP + pyridoxal => ADP + H+ + pyridoxal 5'-phosphate | cytoplasm | - | - | -
pyridoxine kinase | ATP + pyridoxine => ADP + H+ + pyridoxine 5'-phosphate | cytoplasm | - | BUD16 | -
S-adenosyl-L-methionine transport | H+ (s_0796) + S-adenosyl-L-methionine (s_1418) => H+ (s_0794) + S-adenosyl-L-methionine (s_1416) | cytoplasm | - | SAM3 | -
S-methylmethionine permease | H+ (s_0796) + S-methyl-L-methionine (s_1425) => H+ (s_0794) + S-methyl-L-methionine (s_1424) | cytoplasm | - | MMP1 | -
sodium proton antiporter | H+ (s_0796) + sodium (s_1437) <=> H+ (s_0794) + sodium (s_1438) | cytoplasm | - | NHA1 | -
sulfate uniport | sulphate (s_1468) => sulphate (s_1467) | cytoplasm | - | SUL1 or SUL2 | -
sulfate adenylyltransferase | ATP + H+ + sulphate => 5'-adenylyl sulfate + diphosphate | cytoplasm | - | MET3 | -
adenylyl-sulfate kinase | 5'-adenylyl sulfate + ATP => 3'-phospho-5'-adenylyl sulfate + ADP + H+ | cytoplasm | - | MET14 | -
sulfate adenylyltransferase (ADP) | ADP + H+ + sulphate => 5'-adenylyl sulfate + phosphate | cytoplasm | - | APA1 | -
taurine transport | taurine (s_1471) <=> taurine (s_1472) | cytoplasm | - | - | -
uracil transport | H+ (s_0796) + uracil (s_1551) => H+ (s_0794) + uracil (s_1550) | cytoplasm | - | FUR4 | -
uridine transport | H+ (s_0796) + uridine (s_1557) => H+ (s_0794) + uridine (s_1556) | cytoplasm | - | FUI1 | -
water diffusion | H2O (s_0805) <=> H2O (s_0803) | cytoplasm | - | AQY2 or AQY1 | -
fatty acyl-CoA transport via ABC system (C12:0) | ATP + H2O + lauroyl-CoA => ADP + H+ + lauroyl-CoA + phosphate | cytoplasm | - | PXA2 and PXA1 | -
fatty acyl-CoA transport via ABC system (C14:0) | ATP + H2O + myristoyl-CoA => ADP + H+ + myristoyl-CoA + phosphate | cytoplasm | - | PXA2 and PXA1 | -
fatty acyl-CoA transport via ABC system (C16:1) | ATP + H2O + palmitoleoyl-CoA => ADP + H+ + phosphate + palmitoleoyl-CoA | cytoplasm | - | PXA2 and PXA1 | -
fatty acyl-CoA transport via ABC system (C18:1) | ATP + H2O + oleoyl-CoA => ADP + H+ + oleoyl-CoA + phosphate | cytoplasm | - | PXA2 and PXA1 | -
isa IPC | inositol-P-ceramide B' (C24) => 0.96 inositol-P-ceramide | cytoplasm | - | - | -
isa complex sphingolipid | inositol-P-ceramide => 0.806452 complex sphingolipid | cytoplasm | - | - | -
isa IPC | inositol-P-ceramide B' (C26) => inositol-P-ceramide | cytoplasm | - | - | -
isa IPC | inositol-P-ceramide C (C24) => 0.96 inositol-P-ceramide | cytoplasm | - | - | -
isa IPC | inositol-P-ceramide C (C26) => inositol-P-ceramide | cytoplasm | - | - | -
isa IPC | inositol-P-ceramide A (C24) => 0.96 inositol-P-ceramide | cytoplasm | - | - | -
isa IPC | inositol-P-ceramide A (C26) => inositol-P-ceramide | cytoplasm | - | - | -
isa IPC | inositol-P-ceramide B (C24) => 0.96 inositol-P-ceramide | cytoplasm | - | - | -
isa IPC | inositol-P-ceramide B (C26) => inositol-P-ceramide | cytoplasm | - | - | -
isa IPC | inositol-P-ceramide D (C24) => 0.96 inositol-P-ceramide | cytoplasm | - | - | -
isa IPC | inositol-P-ceramide D (C26) => inositol-P-ceramide | cytoplasm | - | - | -
isa M(IP)2C | inositol phosphomannosylinositol phosphoceramide A (C24) => 0.967742 inositol phosphomannosylinositol phosphoceramide | cytoplasm | - | - | -
isa complex sphingolipid | inositol phosphomannosylinositol phosphoceramide => complex sphingolipid | cytoplasm | - | - | -
isa M(IP)2C | inositol phosphomannosylinositol phosphoceramide A (C26) => inositol phosphomannosylinositol phosphoceramide | cytoplasm | - | - | -
isa M(IP)2C | inositol phosphomannosylinositol phosphoceramide B' (C24) => 0.967742 inositol phosphomannosylinositol phosphoceramide | cytoplasm | - | - | -
isa M(IP)2C | inositol phosphomannosylinositol phosphoceramide B' (C26) => inositol phosphomannosylinositol phosphoceramide | cytoplasm | - | - | -
isa M(IP)2C | inositol phosphomannosylinositol phosphoceramide B (C24) => 0.967742 inositol phosphomannosylinositol phosphoceramide | cytoplasm | - | - | -
isa M(IP)2C | inositol phosphomannosylinositol phosphoceramide B (C26) => inositol phosphomannosylinositol phosphoceramide | cytoplasm | - | - | -
isa M(IP)2C | inositol phosphomannosylinositol phosphoceramide C (C24) => 0.967742 inositol phosphomannosylinositol phosphoceramide | cytoplasm | - | - | -
isa M(IP)2C | inositol phosphomannosylinositol phosphoceramide C (C26) => inositol phosphomannosylinositol phosphoceramide | cytoplasm | - | - | -
isa M(IP)2C | inositol phosphomannosylinositol phosphoceramide D (C24) => 0.967742 inositol phosphomannosylinositol phosphoceramide | cytoplasm | - | - | -
isa M(IP)2C | inositol phosphomannosylinositol phosphoceramide D (C26) => inositol phosphomannosylinositol phosphoceramide | cytoplasm | - | - | -
isa MIPC | mannosylinositol phosphorylceramide B' (C24) => 0.964286 mannosylinositol phosphorylceramide | cytoplasm | - | - | -
isa complex sphingolipid | mannosylinositol phosphorylceramide => 0.903226 complex sphingolipid | cytoplasm | - | - | -
isa MIPC | mannosylinositol phosphorylceramide B' (C26) => mannosylinositol phosphorylceramide | cytoplasm | - | - | -
isa MIPC | mannosylinositol phosphorylceramide C (C24) => 0.964286 mannosylinositol phosphorylceramide | cytoplasm | - | - | -
isa MIPC | mannosylinositol phosphorylceramide C (C26) => mannosylinositol phosphorylceramide | cytoplasm | - | - | -
isa MIPC | mannosylinositol phosphorylceramide A (C24) => 0.964286 mannosylinositol phosphorylceramide | cytoplasm | - | - | -
isa MIPC | mannosylinositol phosphorylceramide A (C26) => mannosylinositol phosphorylceramide | cytoplasm | - | - | -
isa MIPC | mannosylinositol phosphorylceramide B (C24) => 0.964286 mannosylinositol phosphorylceramide | cytoplasm | - | - | -
isa MIPC | mannosylinositol phosphorylceramide B (C26) => mannosylinositol phosphorylceramide | cytoplasm | - | - | -
isa MIPC | mannosylinositol phosphorylceramide D (C24) => 0.964286 mannosylinositol phosphorylceramide | cytoplasm | - | - | -
isa MIPC | mannosylinositol phosphorylceramide D (C26) => mannosylinositol phosphorylceramide | cytoplasm | - | - | -
5'-nucleotidase (AMP) | AMP + H2O => adenosine + phosphate | cytoplasm | - | - | -
5'-nucleotidase (dCMP) | dCMP + H2O => deoxycytidine + phosphate | cytoplasm | - | - | -
deoxycytidine deaminase | deoxycytidine + H+ + H2O => 2'-deoxyuridine + ammonium | cytoplasm | - | CDD1 | -
ADP transport | ADP (s_0394) <=> ADP (s_0398) | cytoplasm | - | - | -
ADP transport | ADP (s_0394) <=> ADP (s_0395) | cytoplasm | - | - | -
AMP transport | AMP (s_0425) <=> AMP (s_0423) | cytoplasm | - | - | -
ATP diffusion | ATP (s_0434) <=> ATP (s_0438) | cytoplasm | - | - | -
ATP transport | ATP (s_0434) <=> ATP (s_0435) | cytoplasm | - | - | -
bicarbonate formation | CO2 + H2O <=> bicarbonate + H+ | cytoplasm | - | - | -
bicarbonate formation | CO2 + H2O <=> bicarbonate + H+ | cytoplasm | - | - | -
bicarbonate transport | bicarbonate (s_0445) <=> bicarbonate (s_0448) | cytoplasm | - | - | -
bicarbonate formation | CO2 + H2O <=> bicarbonate + H+ | cytoplasm | - | - | -
bicarbonate formation | CO2 + H2O <=> bicarbonate + H+ | cytoplasm | - | - | -
CMP nucleosidase | CMP + H2O => cytosine + ribose-5-phosphate | cytoplasm | - | - | -
CO2 transport | CO2 (s_0456) <=> CO2 (s_0457) | cytoplasm | - | - | -
CO2 transport | CO2 (s_0461) <=> CO2 (s_0456) | cytoplasm | - | - | -
CO2 transport | CO2 (s_0456) <=> CO2 (s_0462) | cytoplasm | - | - | -
CO2 transport | CO2 (s_0456) <=> CO2 (s_0460) | cytoplasm | - | - | -
CO2 transport | CO2 (s_0456) <=> CO2 (s_0458) | cytoplasm | - | - | -
coenzyme A transport | CoA (s_0529) <=> CoA (s_0530) | cytoplasm | - | - | -
coenzyme A transport | CoA (s_0529) <=> CoA (s_0533) | cytoplasm | - | - | -
coenzyme A transport | CoA (s_0534) <=> CoA (s_0529) | cytoplasm | - | - | -
cytidylate kinase (CMP) | ATP + CMP => ADP + CDP | cytoplasm | - | - | -
D-arabinose transport | D-arabinose (s_0549) <=> D-arabinose (s_0548) | cytoplasm | - | - | -
D-arabinose 1-dehydrogenase (NAD) | D-arabinose + NAD => D-arabinono-1,4-lactone + H+ + NADH | cytoplasm | - | ARA2 | -
D-sorbitol transport | D-glucitol (s_0562) <=> D-glucitol (s_0561) | cytoplasm | - | - | -
D-sorbitol dehydrogenase (D-fructose producing) | D-glucitol + NAD => D-fructose + H+ + NADH | cytoplasm | - | SOR1 | -
D-xylose transport | D-xylose (s_0579) <=> D-xylose (s_0578) | cytoplasm | - | - | -
xylose reductase | D-xylose + H+ + NADPH => NADP(+) + xylitol | cytoplasm | - | GRE3 | -
xylitol dehydrogenase (D-xyulose-forming) | NAD + xylitol => D-xylulose + H+ + NADH | cytoplasm | - | XYL2 | -
xylulokinase | ATP + D-xylulose => ADP + D-xylulose 5-phosphate + H+ | cytoplasm | - | XKS1 | -
xylitol transport | xylitol (s_1567) <=> xylitol (s_1566) | cytoplasm | - | - | -
ATP deamination | ATP + H+ + H2O => ammonium + ITP | cytoplasm | - | - | -
nucleoside triphosphatase | H2O + ITP => H+ + IDP + phosphate | cytoplasm | - | YND1 | -
nucleoside diphosphatase | H2O + IDP => H+ + IMP + phosphate | cytoplasm | - | YND1 | -
nucleoside diphosphate kinase | ATP + IDP => ADP + ITP | cytoplasm | - | YNK1 | -
ADP deamination | ADP + H+ + H2O => ammonium + IDP | cytoplasm | - | - | -
deoxyadenosine transport | 2'-deoxyadenosine (s_0133) => 2'-deoxyadenosine (s_0132) | cytoplasm | - | - | -
deoxycytidine transport | deoxycytidine (s_0611) => deoxycytidine (s_0610) | cytoplasm | - | - | -
deoxyguanosine transport | 2'-deoxyguanosine (s_0135) => 2'-deoxyguanosine (s_0134) | cytoplasm | - | - | -
deoxyinosine transport | 2'-deoxyinosine (s_0137) => 2'-deoxyinosine (s_0136) | cytoplasm | - | - | -
deoxyuridine transport | 2'-deoxyuridine (s_0139) => 2'-deoxyuridine (s_0138) | cytoplasm | - | - | -
diphosphate transport | diphosphate (s_0633) <=> diphosphate (s_0638) | cytoplasm | - | - | -
myristate (n-C14:0) transport | myristate (s_1163) <=> myristate (s_1161) | cytoplasm | - | - | -
isa fatty acid for myristate | myristate => 0.538462 fatty acid | cytoplasm | - | - | -
myristate transport, cytoplasm-ER membrane | myristate (s_1161) <=> myristate (s_2835) | cytoplasm | - | - | -
myristate transport, ER membrane-lipid particle | myristate (s_2835) <=> myristate (s_2844) | cytoplasm | - | - | -
fatty-acid--CoA ligase (tetradecanoate), lipid particle | CoA + ATP + myristate <=> diphosphate + AMP + myristoyl-CoA | cytoplasm | - | FAA4 or FAA1 | -
myristoyl-CoA transport, cytoplasm-lipid particle | myristoyl-CoA (s_1176) <=> myristoyl-CoA (s_2845) | cytoplasm | - | - | -
formate transport | formate (s_0724) => formate (s_0722) | cytoplasm | - | - | -
fructose-1-phosphate kinase | ATP + D-fructose 1-phosphate => ADP + D-fructose 1,6-bisphosphate + H+ | cytoplasm | - | - | -
GDP transport | GDP [Golgi] <=> GDP | cytoplasm | - | - | -
GDP transport | GDP (s_0739) <=> GDP (s_0742) | cytoplasm | - | - | -
guanosine transport | guanosine (s_0791) => guanosine (s_0790) | cytoplasm | - | - | -
H+ diffusion | H+ (s_0796) <=> H+ (s_0794) | cytoplasm | - | - | -
H+ diffusion | H+ (s_0794) <=> H+ (s_0795) | cytoplasm | - | - | -
H+ diffusion | H+ (s_0794) <=> H+ (s_0798) | cytoplasm | - | - | -
H+ diffusion | H+ (s_0794) <=> H+ (s_0800) | cytoplasm | - | - | -
H+ diffusion | H+ (s_0794) <=> H+ (s_0801) | cytoplasm | - | - | -
H+ diffusion | H+ (s_0794) <=> H+ (s_0802) | cytoplasm | - | - | -
hydrogen peroxide transport | hydrogen peroxide (s_0837) <=> hydrogen peroxide (s_0839) | cytoplasm | - | - | -
inosine transport | inosine (s_0857) => inosine (s_0856) | cytoplasm | - | - | -
L-1-pyrroline-3-hydroxy-5-carboxylate spontaneous conversion to L-4-hydroxyglutamate semialdehyde | 1-pyrroline-3-hydroxy-5-carboxylic acid + H+ + H2O => L-4-hydroxyglutamic semialdehyde | cytoplasm | - | - | -
L-alanine transport | L-alanine (s_0957) => L-alanine (s_0955) | cytoplasm | - | - | -
L-arabinitol transport | L-arabinitol (s_0962) <=> L-arabinitol (s_0961) | cytoplasm | - | - | -
L-arabinoase transport | L-arabinose (s_0964) <=> L-arabinose (s_0963) | cytoplasm | - | - | -
arabinose reductase | H+ + L-arabinose + NADPH => L-arabinitol + NADP(+) | cytoplasm | - | GRE3 | -
L-erythro-4-hydroxyglutamate transport | erythro-4-hydroxy-L-glutamic acid (s_0677) <=> erythro-4-hydroxy-L-glutamic acid (s_0679) | cytoplasm | - | - | -
L-isoleucine transport | L-isoleucine (s_1018) => L-isoleucine (s_1016) | cytoplasm | - | - | -
L-sorbitol transport | L-glucitol (s_0990) <=> L-glucitol (s_0989) | cytoplasm | - | - | -
L-sorbitol dehydrogenase (L-sorbose-producing) | L-glucitol + NAD => H+ + L-sorbose + NADH | cytoplasm | - | SOR1 | -
L-sorbose transport | L-sorbose (s_1044) <=> L-sorbose (s_1043) | cytoplasm | - | - | -
methionine transport | L-methionine (s_1031) => L-methionine (s_1029) | cytoplasm | - | - | -
NADPH transport | NADPH (s_1212) <=> NADPH (s_1213) | cytoplasm | - | - | -
NH3 transport | ammonium (s_0419) <=> ammonium (s_0421) | cytoplasm | - | - | -
NMN transport | NMN (s_1225) => NMN (s_1224) | cytoplasm | - | - | -
O2 transport | oxygen (s_1275) <=> oxygen (s_1276) | cytoplasm | - | - | -
O2 transport | oxygen (s_1275) <=> oxygen (s_1278) | cytoplasm | - | - | -
O2 transport | oxygen (s_1277) <=> oxygen (s_1275) | cytoplasm | - | - | -
O2 transport | oxygen (s_1275) <=> oxygen (s_1279) | cytoplasm | - | - | -
oxidized glutathione uniport | glutathione disulfide (s_0755) => glutathione disulfide (s_0754) | cytoplasm | - | - | -
phosphate transport | phosphate (s_1322) <=> phosphate (s_1329) | cytoplasm | - | - | -
pyrophosphate transport | diphosphate (s_0633) <=> diphosphate (s_0636) | cytoplasm | - | - | -
ribose transporter | D-ribose (s_0576) => D-ribose (s_0575) | cytoplasm | - | - | -
thymidine transport | thymidine (s_1494) => thymidine (s_1493) | cytoplasm | - | - | -
water diffusion | H2O (s_0803) <=> H2O (s_0804) | cytoplasm | - | - | -
water diffusion | H2O <=> H2O [Golgi] | cytoplasm | - | - | -
water diffusion | H2O (s_0803) <=> H2O (s_0807) | cytoplasm | - | - | -
water diffusion | H2O (s_0803) <=> H2O (s_0808) | cytoplasm | - | - | -
water diffusion | H2O (s_0803) <=> H2O (s_0809) | cytoplasm | - | - | -
water diffusion | H2O (s_0803) <=> H2O (s_0810) | cytoplasm | - | - | -
xanthosine transport | xanthosine (s_1564) => xanthosine (s_1563) | cytoplasm | - | - | -
coenzyme A: cytoplasm to LP | CoA (s_0529) <=> CoA (s_0531) | cytoplasm | - | - | -
proton leak | H+ (s_0794) => H+ (s_0799) | cytoplasm | - | - | -
octanoate (n-C8:0) transport | octanoate (s_1250) <=> octanoate (s_1248) | cytoplasm | - | - | -
decanoate (n-C10:0) transport | decanoate (s_0597) <=> decanoate (s_0595) | cytoplasm | - | - | -
laurate (n-C12:0) transport | laurate (s_1067) <=> laurate (s_1065) | cytoplasm | - | - | -
laurate transport, cytoplasm-ER membrane | laurate (s_1065) <=> laurate (s_2832) | cytoplasm | - | - | -
fatty-acid--CoA ligase (dodecanoate), ER membrane | CoA + ATP + laurate <=> lauroyl-CoA + AMP + diphosphate | cytoplasm | - | FAA1 | -
lauroyl-CoA transport, cytoplasm-ER membrane | lauroyl-CoA (s_1073) <=> lauroyl-CoA (s_2781) | cytoplasm | - | - | -
laurate transport, ER membrane-lipid particle | laurate (s_2832) <=> laurate (s_2841) | cytoplasm | - | - | -
fatty-acid--CoA ligase (dodecanoate), lipid particle | CoA + ATP + laurate <=> diphosphate + AMP + lauroyl-CoA | cytoplasm | - | FAA1 | -
lauroyl-CoA transport, cytoplasm-lipid particle | lauroyl-CoA (s_1073) <=> lauroyl-CoA (s_2843) | cytoplasm | - | - | -
butyrate (n-C4:0) transport | butyrate (s_2822) <=> butyrate (s_2828) | cytoplasm | - | - | -
hexanoate (n-C6:0) transport | hexanoate (s_2824) <=> hexanoate (s_2829) | cytoplasm | - | - | -
H+ transport, cytoplasm-ER membrane | H+ (s_0794) <=> H+ (s_2783) | cytoplasm | - | - | -
H2O transport, cytoplasm-ER membrane | H2O (s_0803) <=> H2O (s_2808) | cytoplasm | - | - | -
CO2 transport, cytoplasm-ER membrane | CO2 (s_0456) <=> CO2 (s_2784) | cytoplasm | - | - | -
coenzyme A transport, cytoplasm-ER membrane | CoA (s_0529) <=> CoA (s_2785) | cytoplasm | - | - | -
NADPH transport, cytoplasm-ER membrane | NADPH (s_1212) <=> NADPH (s_2799) | cytoplasm | - | - | -
O2 transport, cytoplasm-ER membrane | oxygen (s_1275) <=> oxygen (s_2817) | cytoplasm | - | - | -
NADH transport, cytoplasm-ER membrane | NADH (s_1203) <=> NADH (s_2818) | cytoplasm | - | - | -
NAD transport, cytoplasm-ER membrane | NAD (s_1198) <=> NAD (s_2820) | cytoplasm | - | - | -
diphosphate transport, cytoplasm-ER membrane | diphosphate (s_0633) <=> diphosphate (s_2834) | cytoplasm | - | - | -
phosphate transport, cytoplasm-ER membrane | phosphate (s_1322) <=> phosphate (s_2966) | cytoplasm | - | - | -
CMP transport, cytoplasm-ER membrane | CMP (s_0526) <=> CMP (s_3108) | cytoplasm | - | - | -
ATP transport, cytoplasm-ER membrane | ATP (s_0434) <=> ATP (s_2831) | cytoplasm | - | - | -
AMP transport, cytoplasm-ER membrane | AMP (s_0423) <=> AMP (s_2833) | cytoplasm | - | - | -
NADPH transport, cytoplasm-lipid particle | NADPH (s_1212) <=> NADPH (s_2952) | cytoplasm | - | - | -
ATP transport, cytoplasm-lipid particle | ATP (s_0434) <=> ATP (s_2840) | cytoplasm | - | - | -
AMP transport, cytoplasm-lipid particle | AMP (s_0423) <=> AMP (s_2842) | cytoplasm | - | - | -
diphosphate transport, cytoplasm-lipid particle | diphosphate (s_0633) <=> diphosphate (s_0635) | cytoplasm | - | - | -
H2O transport, cytoplasm-lipid particle | H2O (s_0803) <=> H2O (s_3657) | cytoplasm | - | - | -
ATP transport, cytoplasm-cell envelope | ATP (s_0434) <=> ATP (s_2856) | cytoplasm | - | - | -
ADP transport, cytoplasm-cell envelope | ADP (s_0394) <=> ADP (s_3324) | cytoplasm | - | - | -
H+ transport, cytoplasm-cell envelope | H+ (s_0794) <=> H+ (s_0793) | cytoplasm | - | - | -
H2O transport, cytoplasm-cell envelope | H2O (s_0803) <=> H2O (s_3449) | cytoplasm | - | - | -
phosphate transport, cytoplasm-cell envelope | phosphate (s_1322) <=> phosphate (s_3536) | cytoplasm | - | - | -
H2O transport, cytoplasm-vacuolar membrane | H2O (s_0803) <=> H2O (s_2976) | cytoplasm | - | - | -
phosphate transport, cytoplasm-vacuolar membrane | phosphate (s_1322) <=> phosphate (s_2977) | cytoplasm | - | - | -
H+ transport, cytoplasm-vacuolar membrane | H+ (s_0794) <=> H+ (s_3164) | cytoplasm | - | - | -
ATP transport, cytoplasm-vacuolar membrane | ATP (s_0434) <=> ATP (s_3341) | cytoplasm | - | - | -
ADP transport, cytoplasm-vacuolar membrane | ADP (s_0394) <=> ADP (s_3342) | cytoplasm | - | - | -
carbon dioxide transport, cytoplasm-vacuolar membrane | CO2 (s_0456) <=> CO2 (s_3165) | cytoplasm | - | - | -
H2O transport, cytoplasm-Golgi membrane | H2O <=> H2O [Golgi membrane] | cytoplasm | - | - | -
ATP transport, cytoplasm-Golgi membrane | ATP <=> ATP [Golgi membrane] | cytoplasm | - | - | -
ADP transport, cytoplasm-Golgi membrane | ADP <=> ADP [Golgi membrane] | cytoplasm | - | - | -
H2O transport, cytoplasm-mitochondrial membrane | H2O (s_0803) <=> H2O (s_3226) | cytoplasm | - | - | -
carbon dioxide transport, cytoplasm-mitochondrial membrane | CO2 (s_0456) <=> CO2 (s_3129) | cytoplasm | - | - | -
palmitoleoyl-CoA transport, cytoplasm-mitochondrial membrane | palmitoleoyl-CoA (s_2877) <=> palmitoleoyl-CoA (s_3320) | cytoplasm | - | - | -
oleoyl-CoA transport, cytoplasm-mitochondrial membrane | oleoyl-CoA (s_1262) <=> oleoyl-CoA (s_3322) | cytoplasm | - | - | -
coenzyme A transport, mitochondrial membrane-cytoplasm | CoA (s_3321) <=> CoA (s_0529) | cytoplasm | - | - | -
lignoceric acid transport, cell envelope-ER membrane | lignoceric acid (s_2864) <=> lignoceric acid (s_2869) | cytoplasm | - | - | -
lignoceric acid transport, ER membrane-lipid particle | lignoceric acid (s_2869) <=> lignoceric acid (s_2873) | cytoplasm | - | - | -
fatty-acid--CoA ligase (lignoceric acid), lipid particle | CoA + ATP + lignoceric acid <=> diphosphate + AMP + tetracosanoyl-CoA | cytoplasm | - | FAT1 | -
cerotic acid transport, cell envelope-ER membrane | cerotic acid (s_2866) <=> cerotic acid (s_2870) | cytoplasm | - | - | -
cerotic acid transport, ER membrane-lipid particle | cerotic acid (s_2870) <=> cerotic acid (s_2875) | cytoplasm | - | - | -
fatty-acid--CoA ligase (cerotic acid), lipid particle | CoA + ATP + cerotic acid <=> diphosphate + AMP + hexacosanoyl-CoA | cytoplasm | - | FAT1 | -
phosphate transport, ER-ER membrane | phosphate (s_1323) => phosphate (s_2966) | cytoplasm | - | - | -
H+ transport, mitochondrion-mitochondrial membrane | H+ (s_0799) <=> H+ (s_3094) | cytoplasm | - | - | -
CMP transport, mitochondrion-mitochondrial membrane | CMP (s_0528) <=> CMP (s_3219) | cytoplasm | - | - | -
phosphate transport, mitochondrion-mitochondrial membrane | phosphate (s_1326) <=> phosphate (s_3228) | cytoplasm | - | - | -
diphosphate transport, mitochondrion-mitochondrial membrane | diphosphate (s_0636) <=> diphosphate (s_3095) | cytoplasm | - | - | -
hydrogen peroxide reductase (thioredoxin) | hydrogen peroxide + TRX1 => 2 H2O + TRX1 disulphide | cytoplasm | - | PRX1 and TRX3 | -
thioredoxin reductase (NADPH) | H+ + NADPH + TRX1 disulphide => NADP(+) + TRX1 | cytoplasm | - | (TRX3 and TRR2) or (TRX3 and GLR1) | -